A KEGG organism pathway
Organism: Escherichia coli O104:H4 2009EL-2071 (EAEC) (Prokaryotes > Bacteria > Enterobacteria > Escherichia)
Genes are placed on KEGG's reference pathway by orthology. The organism may not use every step.

Reaction sequence 1:
(1) D-Glucose 1-phosphate => dTDP-glucose. dTTP + D-Glucose 1-phosphate <=> Diphosphate + dTDP-glucose (R02328, EC 2.7.7.24). Catalysed by glucose-1-phosphate thymidylyltransferase: O3O_00420.
(2) dTDP-glucose => dTDP-4-oxo-6-deoxy-D-glucose. dTDP-glucose <=> dTDP-4-oxo-6-deoxy-D-glucose + H2O (R06513, EC 4.2.1.46). Catalysed by dTDP-glucose 4,6-dehydratase: O3O_00415.
(3) dTDP-4-oxo-6-deoxy-D-glucose => dTDP-4-amino-4,6-dideoxy-D-galactose. dTDP-4-amino-4,6-dideoxy-D-galactose + 2-Oxoglutarate <=> dTDP-4-oxo-6-deoxy-D-glucose + L-Glutamate (R04438, EC 2.6.1.59). Catalysed by dTDP-4-amino-4,6-dideoxygalactose transaminase: O3O_00430.
(4) dTDP-4-amino-4,6-dideoxy-D-galactose => dTDP-4-acetamido-4,6-dideoxy-alpha-D-galactose. Acetyl-CoA + dTDP-4-amino-4,6-dideoxy-D-galactose <=> CoA + dTDP-4-acetamido-4,6-dideoxy-alpha-D-galactose (R10142, EC 2.3.1.210). Catalysed by dTDP-4-amino-4,6-dideoxy-D-galactose acyltransferase: O3O_00425.

Reaction sequence 2:
(1) UDP-N-acetyl-alpha-D-glucosamine => N-Acetyl-D-mannosamine. UDP-N-acetyl-alpha-D-glucosamine + H2O <=> N-Acetyl-D-mannosamine + UDP (R00414, EC 3.2.1.183). Catalysed by UDP-N-acetylglucosamine 2-epimerase (hydrolysing): O3O_16380.
(2) N-Acetyl-D-mannosamine => N-Acetylneuraminate. N-Acetylneuraminate + Orthophosphate <=> N-Acetyl-D-mannosamine + Phosphoenolpyruvate + H2O (R01804, EC 2.5.1.56). Catalysed by N-acetylneuraminate synthase: O3O_16390.
(3) N-Acetylneuraminate <=> CMP-N-acetylneuraminate. CTP + N-Acetylneuraminate <=> Diphosphate + CMP-N-acetylneuraminate (R01117, EC 2.7.7.43). Catalysed by N-acylneuraminate cytidylyltransferase: O3O_16385.

Reaction sequence 3:
(1) GDP-mannose => GDP-4-dehydro-6-deoxy-D-mannose. GDP-mannose <=> GDP-4-dehydro-6-deoxy-D-mannose + H2O (R00888, EC 4.2.1.47). Catalysed by GDPmannose 4,6-dehydratase: O3O_16460.
(2) GDP-4-dehydro-6-deoxy-D-mannose => GDP-L-fucose. GDP-L-fucose + NADP+ <=> GDP-4-dehydro-6-deoxy-D-mannose + NADPH + H+ (R05692, EC 1.1.1.271). Catalysed by GDP-L-fucose synthase: O3O_16455.

Reaction sequence 4:
(1) UDP-N-acetyl-alpha-D-glucosamine <=> UDP-N-acetyl-D-mannosamine (R00420, EC 5.1.3.14). Catalysed by UDP-N-acetylglucosamine 2-epimerase (non-hydrolysing): O3O_00405.
(2) UDP-N-acetyl-D-mannosamine => UDP-N-acetyl-D-mannosaminouronate. UDP-N-acetyl-D-mannosamine + 2 NAD+ + H2O <=> UDP-N-acetyl-D-mannosaminouronate + 2 NADH + 2 H+ (R03317, EC 1.1.1.336). Catalysed by UDP-N-acetyl-D-mannosaminuronic acid dehydrogenase: wecC (O3O_00410).

Further reactions:
* UDP-glucose => UDP-glucuronate. UDP-glucose + H2O + 2 NAD+ <=> UDP-glucuronate + 2 NADH + 2 H+ (R00286, EC 1.1.1.22). Catalysed by UDPglucose 6-dehydrogenase: O3O_16345.
* N-Acetyl-D-mannosamine 6-phosphate <=> N-Acetylneuraminate 9-phosphate. N-Acetylneuraminate 9-phosphate + Orthophosphate <=> N-Acetyl-D-mannosamine 6-phosphate + Phosphoenolpyruvate + H2O (R04435, EC 2.5.1.56). Catalysed by N-acetylneuraminate synthase: O3O_16390.
* D-Mannose 1-phosphate <=> GDP-mannose. GTP + D-Mannose 1-phosphate <=> Diphosphate + GDP-mannose (R00885, EC 2.7.7.13). Catalysed by mannose-1-phosphate guanylyltransferase: cpsB (O3O_16440).
* N-Glycoloyl-neuraminate <=> CMP-N-glycoloylneuraminate. CTP + N-Glycoloyl-neuraminate <=> Diphosphate + CMP-N-glycoloylneuraminate (R04215, EC 2.7.7.43). Catalysed by N-acylneuraminate cytidylyltransferase: O3O_16385.
* D-Glucose 1-phosphate <=> UDP-glucose. UTP + D-Glucose 1-phosphate <=> Diphosphate + UDP-glucose (R00289, EC 2.7.7.9). Catalysed by UTP--glucose-1-phosphate uridylyltransferase: O3O_16400, O3O_11145.
* N-Acetyl-alpha-D-glucosamine 1-phosphate => UDP-N-acetyl-alpha-D-glucosamine. UTP + N-Acetyl-alpha-D-glucosamine 1-phosphate <=> Diphosphate + UDP-N-acetyl-alpha-D-glucosamine (R00416, EC 2.7.7.23). Catalysed by bifunctional UDP-N-acetylglucosamine pyrophosphorylase / glucosamine-1-phosphate N-acetyltransferase: glmU (O3O_00170).

Other genes on the map:
* O3O_07415: UDP-galactose-4-epimerase [K01784; EC 5.1.3.2]
* O3O_13465: mannose-6-phosphate isomerase [K01809; EC 5.3.1.8]
* O3O_16435: phosphomannomutase CpsG [K01840; EC 5.4.2.8]

Name of this pathway: O-Antigen nucleotide sugar biosynthesis - Escherichia coli O104:H4 2009EL-2071 (EAEC)
KEGG pathway eso00541
Class: Metabolism > Glycan biosynthesis and metabolism

Modules complete in this genome:
* CMP-KDO biosynthesis, ribulose-5P => CMP-KDO (M00063)
* ADP-LDmanHep biosynthesis, sedoheptulose-7P => ADP-LDmanHep (M00064)
* Und-P-alpha-L-Ara4N biosynthesis, UDP-Glc => UDP-L-Ara4FN => Und-P-alpha-L-Ara4N (M00761)
* CMP-Neu5Ac biosynthesis, bacteria, UDP-GlcNAc => CMP-Neu5Ac (M00922)
* GDP-L-Fuc biosynthesis, GDP-Man => GDP-L-Fuc (M01016)
* UDP-ManNAcA biosynthesis, UDP-GlcNAc => UDP-ManNAcA (M01014)
* dTDP-D-Fuc4NAc biosynthesis, Glc-1P => dTDP-D-Fuc4NAc (M01025)
